One subsystem of 2702.152 (emmamglass/bacterialvaginosis_interactions), a genome-scale metabolic model of Gardnerella vaginalis: 3 reactions and 6 genes.
The model file names no subsystems; reactions are grouped by the subsystem or pathway that their identifiers have in BiGG, VMH, KEGG or MetaCyc, so a group may be only a fragment of its pathway.
Gene identifiers with a prefix, such as smur:BWP33_05770, appear to be sequence matches in KEGG and can belong to other species.

1. Udp-N-Acetylmuramoyl-L-Alanyl-D-Glutamate:(L)-Meso-2,6-Diaminoheptanedioate Gamma-Ligase (Adp-Forming), EC 6.3.2.13
   meso-2,6-Diaminopimelate + UDP-N-acetylmuramoyl-L-alanyl-D-glutamate + ATP → UDP-N-acetylmuramoyl-L-alanyl-D-gamma-glutamyl-meso-2-6-diaminopimelate + ADP + Phosphate + H+  (cytosol)
   Genes: smur:BWP33_05770 or bad:BAD_1085 or sanw:G7063_06460

2. UDP-N-acetylmuramoyl-L-alanyl-D-glutamyl-meso-2,6-diaminopimeloyl-D-alanyl-D-alanine synthetase, EC 6.3.2.10, 6.3.2.15
   Ala-Ala + UDP-N-acetylmuramoyl-L-alanyl-D-gamma-glutamyl-meso-2-6-diaminopimelate + ATP ⇌ UDP-N-acetylmuramoyl-L-alanyl-D-glutamyl-6-carboxy-L-lysyl-D-alanyl- D-alanine + ADP + Phosphate + H+  (cytosol)
   Genes: gvh:HMPREF9231_1087 or slac:SKTS_14590

3. N-Succinyl-LL-2,6-diaminoheptanedioate amidohydrolase, EC 3.5.1.18
   N-Succinyl-L-2,6-diaminopimelate + H2O ⇌ LL-2,6-Diaminopimelate + Succinate  (cytosol)
   Genes: sgo:SGO_0459

Genes: gvh:HMPREF9231_1087, slac:SKTS_14590, smur:BWP33_05770, bad:BAD_1085, sanw:G7063_06460, sgo:SGO_0459

Subsystem: Lysine biosynthesis